6-hydroxymethyl-dihydropterin diphosphate biosynthesis II (Methanocaldococcus) in Phocaeicola coprophilus
Subsystem of 387090.0 (lanl/friendlyNets), a genome-scale metabolic model of Phocaeicola coprophilus. It holds 3 reactions.
The model file names no subsystems; reactions are grouped by the subsystem or pathway that their identifiers have in BiGG, VMH, KEGG or MetaCyc, so a group may be only a fragment of its pathway.

- H2O + GTP -> PPi + Formate + 2 H+ + (4R)-4-[(S)-(2-amino-4-oxo-3,4,7,8-tetrahydropteridin-6-yl)(hydroxy)methyl]-1,3,2-dioxaphospholan-2-olate 2-oxide in the cytosol. GTP cyclohydrolase IV (EC 3.5.4.39), no gene assigned.
- (4R)-4-[(S)-(2-amino-4-oxo-3,4,7,8-tetrahydropteridin-6-yl)(hydroxy)methyl]-1,3,2-dioxaphospholan-2-olate 2-oxide + H2O -> (1S,2R)-1-(2-amino-4-oxo-3,4,7,8-tetrahydropteridin-6-yl)-1,3-dihydroxypropan-2-yl phosphate + H+ in the cytosol. 7,8-dihydroneopterin 2',3'-cyclic phosphate 2'-phosphodiesterase, no gene assigned.
- H2O + (1S,2R)-1-(2-amino-4-oxo-3,4,7,8-tetrahydropteridin-6-yl)-1,3-dihydroxypropan-2-yl phosphate -> Phosphate + Dihydroneopterin in the cytosol. RXN-12358 (EC 3.6.1.-), no gene assigned.